Bacteroides_ovatus_MODEL (pavan-kumar-s/community_modelling): Glycolysis / Gluconeogenesis
Organism: Bacteroides ovatus
15 reactions and 20 genes.
The model file names no subsystems; reactions are grouped by the subsystem or pathway that their identifiers have in BiGG, VMH, KEGG or MetaCyc, so a group may be only a fragment of its pathway.

- ATP + Oxaloacetate => ADP + CO2 + Phosphoenolpyruvate in the cytosol. ATP:oxaloacetate carboxy-lyase (transphosphorylating;phosphoenolpyruvate-forming) (EC 4.1.1.49), encoded by Bacteroides_ovatus.CDS.4691.
- ADP + Phosphoenolpyruvate + H+ => ATP + Pyruvate in the cytosol. ATP:pyruvate 2-O-phosphotransferase (EC 2.7.1.40), encoded by Bacteroides_ovatus.CDS.26.
- Pyruvate + TPP + H+ => CO2 + 2-Hydroxyethyl-ThPP in the cytosol. pyruvate:thiamin diphosphate acetaldehydetransferase (decarboxylating) (EC 2.2.1.6, 4.1.1.1, 1.2.4.1), encoded by Bacteroides_ovatus.CDS.1432 and Bacteroides_ovatus.CDS.1433.
- 2-Phospho-D-glycerate <=> H2O + Phosphoenolpyruvate in the cytosol. 2-phospho-D-glycerate hydro-lyase (phosphoenolpyruvate-forming) (EC 4.2.1.11), encoded by Bacteroides_ovatus.CDS.1899.
- NAD + Phosphate + Glyceraldehyde3-phosphate <=> NADH + H+ + 1,3-Bisphospho-D-glycerate in the cytosol. D-Glyceraldehyde-3-phosphate:NAD+ oxidoreductase(phosphorylating) (EC 1.2.1.12, 1.2.1.59), encoded by Bacteroides_ovatus.CDS.2201.
- ATP + 3-Phosphoglycerate <=> ADP + 1,3-Bisphospho-D-glycerate in the cytosol. ATP:3-phospho-D-glycerate 1-phosphotransferase (EC 2.7.2.3), encoded by Bacteroides_ovatus.CDS.3641.
- beta-D-Glucose 6-phosphate <=> D-fructose-6-phosphate in the cytosol. beta-D-Glucose 6-phosphate ketol-isomerase (EC 5.3.1.9), encoded by Bacteroides_ovatus.CDS.1348.
- D-glucose-6-phosphate <=> D-fructose-6-phosphate in the cytosol. D-glucose-6-phosphate aldose-ketose-isomerase (EC 5.3.1.9), encoded by Bacteroides_ovatus.CDS.1348.
- Glyceraldehyde3-phosphate <=> Glycerone-phosphate in the cytosol. D-glyceraldehyde-3-phosphate aldose-ketose-isomerase (EC 5.3.1.1), encoded by Bacteroides_ovatus.CDS.5170.
- 2-Phospho-D-glycerate <=> 3-Phosphoglycerate in the cytosol. 2-Phospho-D-glycerate 2,3-phosphomutase (EC 5.4.2.12, 5.4.2.1, 5.4.2.11), encoded by (Bacteroides_ovatus.CDS.1156 and Bacteroides_ovatus.CDS.3673 and Bacteroides_ovatus.CDS.5065) or Bacteroides_ovatus.CDS.682.
- NAD + Ethanol <=> NADH + H+ + Acetaldehyde in the cytosol. Ethanol:NAD+ oxidoreductase (EC 1.1.1.1, 1.1.1.71), encoded by Bacteroides_ovatus.CDS.2051.
- Glucose-1-phosphate <=> D-glucose-6-phosphate in the cytosol. alpha-D-Glucose 1-phosphate 1,6-phosphomutase (EC 5.4.2.5, 5.4.2.2), encoded by Bacteroides_ovatus.CDS.3770.
- D-Glucose <=> beta-D-Glucose in the cytosol. D-glucose 1-epimerase (EC 5.1.3.3), encoded by Bacteroides_ovatus.CDS.1496 and Bacteroides_ovatus.CDS.762 and Bacteroides_ovatus.CDS.1492.
- ADP + Phosphate + Acetyl-CoA => ATP + CoA + Acetate in the cytosol. Acetate:CoA ligase (ADP-forming) (EC 6.2.1.13), encoded by Bacteroides_ovatus.CDS.61.
- ATP + CoA + Acetate => PPi + AMP + Acetyl-CoA + H+ in the cytosol. Acetate:CoA ligase (AMP-forming) (EC 6.2.1.1), encoded by Bacteroides_ovatus.CDS.994.

Genes: Bacteroides_ovatus.CDS.4691, Bacteroides_ovatus.CDS.61, Bacteroides_ovatus.CDS.26, Bacteroides_ovatus.CDS.2201, Bacteroides_ovatus.CDS.1348, Bacteroides_ovatus.CDS.5170, Bacteroides_ovatus.CDS.3641, Bacteroides_ovatus.CDS.1156, Bacteroides_ovatus.CDS.3673, Bacteroides_ovatus.CDS.5065, Bacteroides_ovatus.CDS.682, Bacteroides_ovatus.CDS.2051, Bacteroides_ovatus.CDS.1432, Bacteroides_ovatus.CDS.1433, Bacteroides_ovatus.CDS.1899, Bacteroides_ovatus.CDS.994, Bacteroides_ovatus.CDS.3770, Bacteroides_ovatus.CDS.1496, Bacteroides_ovatus.CDS.762, Bacteroides_ovatus.CDS.1492